One subsystem of AGORA 1.03 Mycoplasma hominis ATCC 23114, a genome-scale metabolic model of Mycoplasma hominis ATCC 23114: 9 reactions and 5 genes.

- dGTP + NAD+ <-> dGDP + H+ + NADP+ in the cytosol. NAD kinase (dGTP) (EC 2.7.1.23), no gene assigned.
- phosphate + N-Ribosylnicotinamide <-> H+ + Nicotinamide + alpha-D-Ribose 1-phosphate in the cytosol. Purine-Nucleoside Phosphorylase (EC 2.4.2, 2.4.2.1), encoded by g.26459.CDS.104.
- H2O + Nicotinamide -> Nicotinate + Ammonium in the cytosol. nicotinamidase (EC 3.5.1.19), encoded by g.26459.CDS.100.
- H+ + Nicotinate + 5-Phospho-alpha-D-ribose 1-diphosphate -> Nicotinate D-ribonucleotide + Diphosphate in the cytosol. NAPRTase (EC 2.4.2.11), encoded by g.26459.CDS.308.
- ATP + H+ + Nicotinate D-ribonucleotide -> Deamino-NAD+ + Diphosphate in the cytosol. Nicotinate-Nucleotide Adenylyltransferase (EC 2.7.7.1, 2.7.7.18), encoded by g.26459.CDS.559.
- ATP + Deamino-NAD+ + Ammonium -> AMP + H+ + NAD+ + Diphosphate in the cytosol. NAD synthase (nh3) (EC 6.3.1.5, 6.3.5.1), encoded by g.26459.CDS.528.
- ATP + Deamino-NAD+ + L-glutamine + H2O -> AMP + L-glutamate(1-) + H+ + NAD+ + Diphosphate in the cytosol. NAD Synthase (Glutamine-Hydrolysing) (EC 6.3.5.1), no gene assigned.
- 5,6-Dimethylbenzimidazole + Nicotinate D-ribonucleotide -> N1-(5-Phospho-alpha-D-ribosyl)-5,6-dimethylbenzimidazole + H+ + Nicotinate in the cytosol. Nicotinate-nucleotide dimethylbenzimidazole phosphoribosyltransferase (EC 2.4.2.21), no gene assigned.
- H+ + Nicotinate + alpha-D-Ribose 1-phosphate <-> Nicotinate D-ribonucleoside + phosphate in the cytosol. nucleotide phosphatase (EC 2.4.2.1), encoded by g.26459.CDS.104.

Genes: g.26459.CDS.528, g.26459.CDS.308, g.26459.CDS.100, g.26459.CDS.559, g.26459.CDS.104

Subsystem: NAD metabolism